Sulfur cycle - Xanthomonas cucurbitae
KEGG pathway xcz01320
Organism: Xanthomonas cucurbitae (Prokaryotes > Bacteria > other Gammaproteobacteria > Xanthomonas)
Derived from the reference map by orthology, which does not show that the pathway is active here.
Only part of this genome's gene assignments is listed here.
Class: Pathway map

Assimilatory sulfate reduction, sulfate => H2S (module M00176, complete in this genome)
1. Sulfate => Adenylyl sulfate. ATP + Sulfate <=> Diphosphate + Adenylyl sulfate (R00529, EC 2.7.7.4). Catalysed by bifunctional enzyme CysN/CysC: cysN (EBN15_14710); sulfate adenylyltransferase subunit 2: cysD (EBN15_14715).
2. Adenylyl sulfate => 3'-Phosphoadenylyl sulfate. ATP + Adenylyl sulfate <=> ADP + 3'-Phosphoadenylyl sulfate (R00509, EC 2.7.1.25). Catalysed by bifunctional enzyme CysN/CysC: cysN.
3. 3'-Phosphoadenylyl sulfate => Sulfite. Thioredoxin + 3'-Phosphoadenylyl sulfate <=> Thioredoxin disulfide + Sulfite + Adenosine 3',5'-bisphosphate (R02021, EC 1.8.4.8). Catalysed by phosphoadenosine phosphosulfate reductase: EBN15_14730.
4. Sulfite => Hydrogen sulfide. Hydrogen sulfide + 3 NADP+ + 3 H2O <=> Sulfite + 3 NADPH + 3 H+ (R00858, EC 1.8.1.2). Catalysed by sulfite reductase (NADPH) flavoprotein alpha-component: EBN15_12720, EBN15_14720, EBN15_18790; sulfite reductase (NADPH) hemoprotein beta-component: cysI (EBN15_14725).

Further reactions
* Hydrogen sulfide => L-Cysteine. O-Acetyl-L-serine + Hydrogen sulfide <=> L-Cysteine + Acetate (R00897, EC 2.5.1.47). Catalysed by cysteine synthase: cysK (EBN15_14770).

Modules complete in this genome
* Assimilatory sulfate reduction, sulfate => H2S (M00176)
